Carbon metabolism - Orrella dioscoreae
KEGG pathway odi01200
Organism: Orrella dioscoreae (Prokaryotes > Bacteria > Betaproteobacteria > Orrella)
Derived from the reference map by orthology, which does not show that the pathway is active here.
Class: Pathway map

## Citrate cycle (TCA cycle, Krebs cycle) (module M00009, complete in this genome)
1. Acetyl-CoA + Oxaloacetate <=> Citrate. Citrate + CoA <=> Acetyl-CoA + H2O + Oxaloacetate (R00351, EC 2.3.3.1, 2.3.3.5). Catalysed by citrate synthase: ODI_R2879, ODI_R4134; 2-methylcitrate synthase: ODI_R2888.
2. Citrate => Isocitrate. Citrate <=> cis-Aconitate + H2O (R01325, EC 4.2.1.3). Catalysed by aconitate hydratase 2 / 2-methylisocitrate dehydratase: ODI_R2894; aconitate hydratase A / 2-methylisocitrate dehydratase: ODI_R2897. Then: Isocitrate <=> cis-Aconitate + H2O (R01900, EC 4.2.1.3). Catalysed by aconitate hydratase 2 / 2-methylisocitrate dehydratase: ODI_R2894; aconitate hydratase A / 2-methylisocitrate dehydratase: ODI_R2897. Alternatively: Citrate <=> Isocitrate (R01324, EC 4.2.1.3). Catalysed by aconitate hydratase 2 / 2-methylisocitrate dehydratase: ODI_R2894; aconitate hydratase A / 2-methylisocitrate dehydratase: ODI_R2897.
3. Isocitrate => 2-Oxoglutarate. Isocitrate + NADP+ <=> Oxalosuccinate + NADPH + H+ (R01899, EC 1.1.1.42). Catalysed by isocitrate dehydrogenase: ODI_R1136, ODI_R1143. Then: Oxalosuccinate <=> 2-Oxoglutarate + CO2 (R00268, EC 1.1.1.42). Catalysed by isocitrate dehydrogenase: ODI_R1136, ODI_R1143. Alternatively: Isocitrate + NADP+ <=> 2-Oxoglutarate + CO2 + NADPH + H+ (R00267, EC 1.1.1.42). Catalysed by isocitrate dehydrogenase: ODI_R1136, ODI_R1143.
4. 2-Oxoglutarate + Enzyme N6-(lipoyl)lysine => [Dihydrolipoyllysine-residue succinyltransferase] S-succinyldihydrolipoyllysine. 2-Oxoglutarate + Thiamin diphosphate <=> 3-Carboxy-1-hydroxypropyl-ThPP + CO2 (R00621, EC 1.2.4.2). Catalysed by 2-oxoglutarate dehydrogenase E1 component: ODI_R2876. Then: 3-Carboxy-1-hydroxypropyl-ThPP + Enzyme N6-(lipoyl)lysine <=> [Dihydrolipoyllysine-residue succinyltransferase] S-succinyldihydrolipoyllysine + Thiamin diphosphate (R03316, EC 1.2.4.2). Catalysed by 2-oxoglutarate dehydrogenase E1 component: ODI_R2876. Alternatively: 2-Oxoglutarate + Enzyme N6-(lipoyl)lysine <=> [Dihydrolipoyllysine-residue succinyltransferase] S-succinyldihydrolipoyllysine + CO2 (R01700, EC 1.2.4.2). Catalysed by 2-oxoglutarate dehydrogenase E1 component: ODI_R2876.
5. [Dihydrolipoyllysine-residue succinyltransferase] S-succinyldihydrolipoyllysine => Succinyl-CoA + Enzyme N6-(dihydrolipoyl)lysine. Succinyl-CoA + Enzyme N6-(dihydrolipoyl)lysine <=> CoA + [Dihydrolipoyllysine-residue succinyltransferase] S-succinyldihydrolipoyllysine (R02570, EC 2.3.1.61). Catalysed by 2-oxoglutarate dehydrogenase E2 component (dihydrolipoamide succinyltransferase): ODI_R2875.
6. Enzyme N6-(dihydrolipoyl)lysine => Enzyme N6-(lipoyl)lysine. Enzyme N6-(dihydrolipoyl)lysine + NAD+ <=> Enzyme N6-(lipoyl)lysine + NADH + H+ (R07618, EC 1.8.1.4). Catalysed by dihydrolipoyl dehydrogenase: ODI_R2423, ODI_R2433, ODI_R2874.
7. Succinyl-CoA <=> Succinate. ATP + Succinate + CoA <=> ADP + Orthophosphate + Succinyl-CoA (R00405, EC 6.2.1.5). Catalysed by succinyl-CoA synthetase alpha subunit: ODI_R2004; succinyl-CoA synthetase beta subunit: ODI_R2003. Alternatively: Succinyl-CoA + Acetate <=> Acetyl-CoA + Succinate (R10343, EC 2.8.3.18). Catalysed by succinyl-CoA:acetate CoA-transferase: ODI_R1777.
8. Succinate <=> Fumarate. Quinone + Succinate <=> Hydroquinone + Fumarate (R02164, EC 1.3.5.1). Catalysed by succinate dehydrogenase flavoprotein subunit: ODI_R2882; succinate dehydrogenase iron-sulfur subunit: ODI_R2881; succinate dehydrogenase cytochrome b subunit: ODI_R2884; succinate dehydrogenase membrane anchor subunit: ODI_R2883.
9. Fumarate <=> (S)-Malate. (S)-Malate <=> Fumarate + H2O (R01082, EC 4.2.1.2). Catalysed by fumarate hydratase, class I: ODI_R1050, ODI_R3474; fumarate hydratase, class II: ODI_R3237.
10. (S)-Malate => Oxaloacetate. (S)-Malate + NAD+ <=> Oxaloacetate + NADH + H+ (R00342, EC 1.1.1.37). Catalysed by malate dehydrogenase: ODI_R2886. Alternatively: (S)-Malate + Quinone <=> Oxaloacetate + Hydroquinone (R00361, EC 1.1.5.4). Catalysed by malate dehydrogenase (quinone): ODI_R2062.

## Methylcitrate cycle (module M00982, complete in this genome)
1. Oxaloacetate + Propanoyl-CoA <=> 2-Methylcitrate. 2-Methylcitrate + CoA <=> Propanoyl-CoA + Oxaloacetate + H2O (R00931, EC 2.3.3.5). Catalysed by 2-methylcitrate synthase: ODI_R2888.
2. 2-Methylcitrate => 2-Methyl-trans-aconitate. 2-Methylcitrate <=> 2-Methyl-trans-aconitate + H2O (R11263, EC 4.2.1.117). Catalysed by 2-methylcitrate dehydratase (2-methyl-trans-aconitate forming): ODI_R1102.
3. 2-Methyl-trans-aconitate <=> (Z)-But-2-ene-1,2,3-tricarboxylate (R11264, EC 5.3.3.-). Catalysed by 2-methylaconitate isomerase: ODI_R1103.
- Alternative to steps 2-3: 2-Methylcitrate => (Z)-But-2-ene-1,2,3-tricarboxylate. 2-Methylcitrate <=> (Z)-But-2-ene-1,2,3-tricarboxylate + H2O (R04424, EC 4.2.1.79). Catalysed by 2-methylcitrate dehydratase: ODI_R2889.
4. (Z)-But-2-ene-1,2,3-tricarboxylate <=> (2S,3R)-3-Hydroxybutane-1,2,3-tricarboxylate. (2S,3R)-3-Hydroxybutane-1,2,3-tricarboxylate <=> (Z)-But-2-ene-1,2,3-tricarboxylate + H2O (R04425, EC 4.2.1.99). Catalysed by aconitate hydratase 2 / 2-methylisocitrate dehydratase: ODI_R2894; aconitate hydratase A / 2-methylisocitrate dehydratase: ODI_R2897.
5. (2S,3R)-3-Hydroxybutane-1,2,3-tricarboxylate <=> Succinate. (2S,3R)-3-Hydroxybutane-1,2,3-tricarboxylate <=> Pyruvate + Succinate (R00409, EC 4.1.3.30). Catalysed by isocitrate/methylisocitrate lyase: ODI_R2788; methylisocitrate lyase: ODI_R2887.
6. Succinate <=> Fumarate. Reaction R02164 (ODI_R2882, ODI_R2881, ODI_R2884, ODI_R2883), as in step 8 of module M00009.
7. Fumarate <=> (S)-Malate. Reaction R01082 (ODI_R1050, ODI_R3474, ODI_R3237), as in step 9 of module M00009.
8. (S)-Malate => Oxaloacetate. Reaction R00342 (ODI_R2886), as in step 10 of module M00009. Alternatively: Reaction R00361 (ODI_R2062), as in step 10 of module M00009.

## Glycolysis, core module involving three-carbon compounds (module M00002, complete in this genome)
1. Glycerone phosphate <=> D-Glyceraldehyde 3-phosphate. D-Glyceraldehyde 3-phosphate <=> Glycerone phosphate (R01015, EC 5.3.1.1). Catalysed by triosephosphate isomerase (TIM): ODI_R1257.
2. D-Glyceraldehyde 3-phosphate <=> 3-Phospho-D-glyceroyl phosphate. D-Glyceraldehyde 3-phosphate + Orthophosphate + NAD+ <=> 3-Phospho-D-glyceroyl phosphate + NADH + H+ (R01061, EC 1.2.1.12). Catalysed by glyceraldehyde 3-phosphate dehydrogenase (phosphorylating): ODI_R3309.
3. 3-Phospho-D-glyceroyl phosphate <=> 3-Phospho-D-glycerate. ATP + 3-Phospho-D-glycerate <=> ADP + 3-Phospho-D-glyceroyl phosphate (R01512, EC 2.7.2.3). Catalysed by phosphoglycerate kinase: ODI_R3307.
4. 3-Phospho-D-glycerate <=> 2-Phospho-D-glycerate. 2-Phospho-D-glycerate <=> 3-Phospho-D-glycerate (R01518, EC 5.4.2.11). Catalysed by 2,3-bisphosphoglycerate-dependent phosphoglycerate mutase: ODI_R0468; 2,3-bisphosphoglycerate-dependent phosphoglycerate mutase: ODI_R3205.
5. 2-Phospho-D-glycerate <=> Phosphoenolpyruvate. 2-Phospho-D-glycerate <=> Phosphoenolpyruvate + H2O (R00658, EC 4.2.1.11). Catalysed by enolase 1/2/3: ODI_R1470.
6. Phosphoenolpyruvate => Pyruvate. ATP + Pyruvate <=> ADP + Phosphoenolpyruvate (R00200, EC 2.7.1.40). Catalysed by pyruvate kinase: ODI_R1037.

## Pentose phosphate pathway, non-oxidative phase, fructose-6P => ribose-5P (module M00007, complete in this genome)
1. D-Fructose 6-phosphate + D-Glyceraldehyde 3-phosphate <=> D-Erythrose 4-phosphate + D-Xylulose 5-phosphate (R01067, EC 2.2.1.1). Catalysed by transketolase: ODI_R2986, ODI_R2987, ODI_R3310.
2. D-Erythrose 4-phosphate + D-Fructose 6-phosphate <=> Sedoheptulose 7-phosphate + D-Glyceraldehyde 3-phosphate. Sedoheptulose 7-phosphate + D-Glyceraldehyde 3-phosphate <=> D-Erythrose 4-phosphate + D-Fructose 6-phosphate (R08575, EC 2.2.1.2). Catalysed by transaldolase: ODI_R3212.
3. Sedoheptulose 7-phosphate + D-Glyceraldehyde 3-phosphate <=> D-Ribose 5-phosphate + D-Xylulose 5-phosphate (R01641, EC 2.2.1.1). Catalysed by transketolase: ODI_R2986, ODI_R2987, ODI_R3310.
4. D-Xylulose 5-phosphate <=> D-Ribulose 5-phosphate. D-Ribulose 5-phosphate <=> D-Xylulose 5-phosphate (R01529, EC 5.1.3.1). Catalysed by ribulose-phosphate 3-epimerase: ODI_R4226.
5. D-Ribulose 5-phosphate <=> D-Ribose 5-phosphate. D-Ribose 5-phosphate <=> D-Ribulose 5-phosphate (R01056, EC 5.3.1.6). Catalysed by ribose 5-phosphate isomerase A: ODI_R1622.

## Glyoxylate cycle (module M00012, complete in this genome)
1. Acetyl-CoA + Oxaloacetate <=> Citrate. Reaction R00351 (ODI_R2879, ODI_R4134, ODI_R2888), as in step 1 of module M00009.
2. Citrate => cis-Aconitate. Reaction R01325 (ODI_R2894, ODI_R2897), as in step 2 of module M00009.
3. cis-Aconitate => Isocitrate. Reaction R01900 (ODI_R2894, ODI_R2897), as in step 2 of module M00009.
4. Isocitrate => Glyoxylate. Isocitrate <=> Succinate + Glyoxylate (R00479, EC 4.1.3.1). Catalysed by isocitrate/methylisocitrate lyase: ODI_R2788.
5. Acetyl-CoA + Glyoxylate <=> (S)-Malate. (S)-Malate + CoA <=> Acetyl-CoA + H2O + Glyoxylate (R00472, EC 2.3.3.9). Catalysed by malate synthase: ODI_R2774.
6. (S)-Malate <=> Oxaloacetate. Reaction R00342 (ODI_R2886), as in step 10 of module M00009.

## Glycine cleavage system (module M00621, complete in this genome)
1. Glycine + Lipoylprotein <=> [Protein]-S8-aminomethyldihydrolipoyllysine + CO2 (R03425, EC 1.4.4.2). Catalysed by glycine cleavage system P protein (glycine dehydrogenase): ODI_R3789.
2. [Protein]-S8-aminomethyldihydrolipoyllysine + Tetrahydrofolate <=> Dihydrolipoylprotein + 5,10-Methylenetetrahydrofolate + Ammonia (R04125, EC 2.1.2.10). Catalysed by glycine cleavage system T protein (aminomethyltransferase): ODI_R3791.
3. Dihydrolipoylprotein => Lipoylprotein. Dihydrolipoylprotein + NAD+ <=> Lipoylprotein + NADH + H+ (R03815, EC 1.8.1.4). Catalysed by dihydrolipoyl dehydrogenase: ODI_R2423, ODI_R2433, ODI_R2874.
4. From the substrate of step 2: Glycine + Tetrahydrofolate => Ammonia + 5,10-Methylenetetrahydrofolate. Glycine + Tetrahydrofolate + NAD+ <=> 5,10-Methylenetetrahydrofolate + Ammonia + CO2 + NADH + H+ (R01221, EC 1.4.1.27). Catalysed by glycine cleavage system P protein (glycine dehydrogenase): ODI_R3789; dihydrolipoyl dehydrogenase: ODI_R2423, ODI_R2433, ODI_R2874; glycine cleavage system T protein (aminomethyltransferase): ODI_R3791; glycine cleavage system H protein: ODI_R3790.

## Serine biosynthesis, glycerate-3P => serine (module M00020, complete in this genome)
1. 3-Phospho-D-glycerate => 3-Phosphonooxypyruvate. 3-Phospho-D-glycerate + NAD+ <=> 3-Phosphonooxypyruvate + NADH + H+ (R01513, EC 1.1.1.95). Catalysed by D-3-phosphoglycerate dehydrogenase / 2-oxoglutarate reductase: ODI_R0346, ODI_R0555, ODI_R1647, ODI_R1802, ODI_R3089, ODI_R3126, ODI_R3501, ODI_R3641, ODI_R3975.
2. 3-Phosphonooxypyruvate => O-Phospho-L-serine. O-Phospho-L-serine + 2-Oxoglutarate <=> 3-Phosphonooxypyruvate + L-Glutamate (R04173, EC 2.6.1.52). Catalysed by phosphoserine aminotransferase: ODI_R1518.
3. O-Phospho-L-serine => L-Serine. O-Phospho-L-serine + H2O <=> L-Serine + Orthophosphate (R00582, EC 3.1.3.3). Catalysed by phosphoserine phosphatase: ODI_R1367.

## Phosphate acetyltransferase-acetate kinase pathway, acetyl-CoA => acetate (module M00579, complete in this genome)
1. Acetyl-CoA <=> Acetyl phosphate. Acetyl-CoA + Orthophosphate <=> CoA + Acetyl phosphate (R00230, EC 2.3.1.8). Catalysed by phosphate acetyltransferase: ODI_R3364.
2. Acetyl phosphate <=> Acetate. ATP + Acetate <=> ADP + Acetyl phosphate (R00315, EC 2.7.2.1). Catalysed by acetate kinase: ODI_R3365.

## Reductive pentose phosphate cycle (Calvin cycle) (module M00165, partly present)
1. CO2 + D-Ribulose 1,5-bisphosphate => 3-Phospho-D-glycerate. Reaction R00024. No gene is listed for this step.
2. 3-Phospho-D-glycerate <=> 3-Phospho-D-glyceroyl phosphate. Reaction R01512 (ODI_R3307), as in step 3 of module M00002.
3. 3-Phospho-D-glyceroyl phosphate <=> D-Glyceraldehyde 3-phosphate. Reaction R01061 (ODI_R3309), as in step 2 of module M00002.
4. D-Glyceraldehyde 3-phosphate <=> Glycerone phosphate. Reaction R01015 (ODI_R1257), as in step 1 of module M00002.
5. D-Glyceraldehyde 3-phosphate + Glycerone phosphate <=> D-Fructose 1,6-bisphosphate. D-Fructose 1,6-bisphosphate <=> Glycerone phosphate + D-Glyceraldehyde 3-phosphate (R01068, EC 4.1.2.13). Catalysed by fructose-bisphosphate aldolase, class II: ODI_R3294.
6. D-Fructose 1,6-bisphosphate => D-Fructose 6-phosphate. D-Fructose 1,6-bisphosphate + H2O <=> D-Fructose 6-phosphate + Orthophosphate (R00762, EC 3.1.3.11). Catalysed by fructose-1,6-bisphosphatase I: ODI_R1678.
7. D-Fructose 6-phosphate + D-Glyceraldehyde 3-phosphate <=> D-Erythrose 4-phosphate + D-Xylulose 5-phosphate. Reaction R01067 (ODI_R2986, ODI_R2987, ODI_R3310), as in step 1 of module M00007.
8. D-Erythrose 4-phosphate + Glycerone phosphate => Sedoheptulose 1,7-bisphosphate. Sedoheptulose 1,7-bisphosphate <=> Glycerone phosphate + D-Erythrose 4-phosphate (R01829, EC 4.1.2.13). Catalysed by fructose-bisphosphate aldolase, class II: ODI_R3294.
9. From the product of step 7: D-Erythrose 4-phosphate + D-Fructose 6-phosphate <=> Sedoheptulose 7-phosphate + D-Glyceraldehyde 3-phosphate. Reaction R08575 (ODI_R3212), as in step 2 of module M00007.
10. From the product of step 8: Sedoheptulose 1,7-bisphosphate => Sedoheptulose 7-phosphate. Reaction R01845. No gene is listed for this step.
11. Sedoheptulose 7-phosphate + D-Glyceraldehyde 3-phosphate <=> D-Ribose 5-phosphate + D-Xylulose 5-phosphate. Reaction R01641 (ODI_R2986, ODI_R2987, ODI_R3310), as in step 3 of module M00007.
12. D-Ribose 5-phosphate <=> D-Ribulose 5-phosphate. Reaction R01056 (ODI_R1622), as in step 5 of module M00007.
13. From the product of step 11: D-Xylulose 5-phosphate <=> D-Ribulose 5-phosphate. Reaction R01529 (ODI_R4226), as in step 4 of module M00007.
14. D-Ribulose 5-phosphate => D-Ribulose 1,5-bisphosphate. Reaction R01523. No gene is listed for this step.

## Formaldehyde assimilation, serine pathway (module M00346, partly present)
1. Glycine => L-Serine. 5,10-Methylenetetrahydrofolate + Glycine + H2O <=> Tetrahydrofolate + L-Serine (R00945, EC 2.1.2.1). Catalysed by glycine hydroxymethyltransferase: ODI_R0722.
2. L-Serine => Hydroxypyruvate. Reaction R00588. No gene is listed for this step.
3. Hydroxypyruvate => D-Glycerate. D-Glycerate + NAD+ <=> Hydroxypyruvate + NADH + H+ (R01388, EC 1.1.1.29). Catalysed by glycerate dehydrogenase: ODI_R3943.
4. D-Glycerate => 2-Phospho-D-glycerate. Reaction R08572. No gene is listed for this step.
5. 2-Phospho-D-glycerate <=> Phosphoenolpyruvate. Reaction R00658 (ODI_R1470), as in step 5 of module M00002.
6. Phosphoenolpyruvate => Oxaloacetate. Orthophosphate + Oxaloacetate <=> H2O + Phosphoenolpyruvate + CO2 (R00345, EC 4.1.1.31). Catalysed by phosphoenolpyruvate carboxylase: ODI_R0641.
7. Oxaloacetate <=> (S)-Malate. Reaction R00342 (ODI_R2886), as in step 10 of module M00009.
8. (S)-Malate => L-Malyl-CoA. Reaction R01256. No gene is listed for this step.
9. L-Malyl-CoA <=> Glyoxylate. Reaction R00473. No gene is listed for this step.
10. Glyoxylate => Glycine. Reaction R00588. No gene is listed for this step.

## Entner-Doudoroff pathway, glucose-6P => glyceraldehyde-3P + pyruvate (module M00008, partly present)
1. beta-D-Glucose 6-phosphate => D-Glucono-1,5-lactone 6-phosphate. Reaction R02736. No gene is listed for this step.
2. D-Glucono-1,5-lactone 6-phosphate => 6-Phospho-D-gluconate. Reaction R02035. No gene is listed for this step.
3. 6-Phospho-D-gluconate => 2-Dehydro-3-deoxy-6-phospho-D-gluconate. 6-Phospho-D-gluconate <=> 2-Dehydro-3-deoxy-6-phospho-D-gluconate + H2O (R02036, EC 4.2.1.12). Catalysed by phosphogluconate dehydratase: ODI_R2299.
4. 2-Dehydro-3-deoxy-6-phospho-D-gluconate <=> D-Glyceraldehyde 3-phosphate + Pyruvate (R05605, EC 4.1.2.14). Catalysed by 2-dehydro-3-deoxyphosphogluconate aldolase / (4S)-4-hydroxy-2-oxoglutarate aldolase: ODI_R2300.

## Further reactions
- Acetyl-CoA => Malonyl-CoA. ATP + Acetyl-CoA + HCO3- <=> ADP + Orthophosphate + Malonyl-CoA (R00742, EC 6.4.1.2). Catalysed by acetyl-CoA carboxylase, biotin carboxylase subunit: ODI_R0688, ODI_R1644, ODI_R4037; acetyl-CoA carboxylase carboxyl transferase subunit alpha: ODI_R3054; acetyl-CoA carboxylase carboxyl transferase subunit beta: ODI_R1408; acetyl-CoA carboxylase biotin carboxyl carrier protein: ODI_R0687, ODI_R1645, ODI_R4036; acetyl-CoA/propionyl-CoA/long-chain acyl-CoA carboxylase, biotin carboxylase, biotin carboxyl carrier protein: ODI_R3843.
- 3-Hydroxypropionyl-CoA => Propenoyl-CoA. 3-Hydroxypropionyl-CoA <=> Propenoyl-CoA + H2O (R03045, EC 4.2.1.17). Catalysed by 3-hydroxyacyl-CoA dehydrogenase / enoyl-CoA hydratase / 3-hydroxybutyryl-CoA epimerase: ODI_R2940.
- Propanoyl-CoA => (S)-Methylmalonyl-CoA. ATP + Propanoyl-CoA + HCO3- <=> ADP + Orthophosphate + (S)-Methylmalonyl-CoA (R01859, EC 6.4.1.3). Catalysed by acetyl-CoA/propionyl-CoA/long-chain acyl-CoA carboxylase, biotin carboxylase, biotin carboxyl carrier protein: ODI_R3843.
- Crotonoyl-CoA <=> (S)-3-Hydroxybutanoyl-CoA. (S)-3-Hydroxybutanoyl-CoA <=> Crotonoyl-CoA + H2O (R03026, EC 4.2.1.150, 4.2.1.17). Catalysed by short-chain-enoyl-CoA hydratase: ODI_R3349, ODI_R3783; 3-hydroxyacyl-CoA dehydrogenase / enoyl-CoA hydratase / 3-hydroxybutyryl-CoA epimerase: ODI_R2940.
- (S)-3-Hydroxybutanoyl-CoA <=> Acetoacetyl-CoA. (S)-3-Hydroxybutanoyl-CoA + NAD+ <=> Acetoacetyl-CoA + NADH + H+ (R01975, EC 1.1.1.35). Catalysed by 3-hydroxyacyl-CoA dehydrogenase / enoyl-CoA hydratase / 3-hydroxybutyryl-CoA epimerase: ODI_R2940; 3-hydroxyacyl-CoA dehydrogenase: ODI_R4343.
- Acetoacetyl-CoA <=> Acetyl-CoA. 2 Acetyl-CoA <=> CoA + Acetoacetyl-CoA (R00238, EC 2.3.1.9). Catalysed by acetyl-CoA C-acetyltransferase: ODI_R0214, ODI_R2804, ODI_R2939, ODI_R4146.
- Pyruvate => Phosphoenolpyruvate. ATP + Pyruvate + H2O <=> AMP + Phosphoenolpyruvate + Orthophosphate (R00199, EC 2.7.9.2). Catalysed by pyruvate, water dikinase: ODI_R2204.
- Acetoacetyl-CoA <=> (R)-3-Hydroxybutanoyl-CoA. (R)-3-Hydroxybutanoyl-CoA + NADP+ <=> Acetoacetyl-CoA + NADPH + H+ (R01977, EC 1.1.1.36). Catalysed by acetoacetyl-CoA reductase: ODI_R2857, ODI_R3354.
- (R)-3-Hydroxybutanoyl-CoA <=> Crotonoyl-CoA. (R)-3-Hydroxybutanoyl-CoA <=> Crotonoyl-CoA + H2O (R03027, EC 4.2.1.55). Catalysed by 3-hydroxybutyryl-CoA dehydratase: ODI_R3780, ODI_R3784.
- alpha-D-Glucose 6-phosphate <=> D-Fructose 6-phosphate (R13199, EC 5.3.1.9). Catalysed by glucose-6-phosphate isomerase: ODI_R3763.
- Hydrogen peroxide => Oxygen. 2 Hydrogen peroxide <=> Oxygen + 2 H2O (R00009, EC 1.11.1.6). Catalysed by catalase: ODI_R0014, ODI_R3363.
- Acetate => Acetyl-CoA. ATP + Acetate + CoA <=> AMP + Diphosphate + Acetyl-CoA (R00235, EC 6.2.1.1). Catalysed by acetyl-CoA synthetase: ODI_R1455, ODI_R1475.
- 10-Formyltetrahydrofolate => 5,10-Methenyltetrahydrofolate. 5,10-Methenyltetrahydrofolate + H2O <=> 10-Formyltetrahydrofolate + H+ (R01655, EC 3.5.4.9). Catalysed by methylenetetrahydrofolate dehydrogenase (NADP+) / methenyltetrahydrofolate cyclohydrolase: ODI_R2429.
- 5,10-Methenyltetrahydrofolate => 5,10-Methylenetetrahydrofolate. 5,10-Methylenetetrahydrofolate + NADP+ <=> 5,10-Methenyltetrahydrofolate + NADPH (R01220, EC 1.5.1.5). Catalysed by methylenetetrahydrofolate dehydrogenase (NADP+) / methenyltetrahydrofolate cyclohydrolase: ODI_R2429.
- 5,10-Methylenetetrahydrofolate => 5-Methyltetrahydrofolate. 5-Methyltetrahydrofolate + NAD+ <=> 5,10-Methylenetetrahydrofolate + NADH + H+ (R07168, EC 1.5.1.54). Catalysed by methylenetetrahydrofolate reductase (NADH): ODI_R2171, ODI_R4276.
- 3-Oxopropanoate => Acetyl-CoA. 3-Oxopropanoate + CoA + NAD+ <=> Acetyl-CoA + CO2 + NADH + H+ (R00705, EC 1.2.1.18, 1.2.1.27). Catalysed by malonate-semialdehyde dehydrogenase (acetylating) / methylmalonate-semialdehyde dehydrogenase: ODI_R1446, ODI_R2518.
- 3-Oxopropanoate => Acetyl-CoA. 3-Oxopropanoate + CoA + NADP+ <=> Acetyl-CoA + CO2 + NADPH + H+ (R00706, EC 1.2.1.18). Catalysed by malonate-semialdehyde dehydrogenase (acetylating) / methylmalonate-semialdehyde dehydrogenase: ODI_R1446, ODI_R2518.
- (S)-Malate <=> Pyruvate + CO2. (S)-Malate + NADP+ <=> Pyruvate + CO2 + NADPH + H+ (R00216, EC 1.1.1.40). Catalysed by malate dehydrogenase (oxaloacetate-decarboxylating)(NADP+): ODI_R2877.
- L-Serine => O-Acetyl-L-serine. L-Serine + Acetyl-CoA <=> O-Acetyl-L-serine + CoA (R00586, EC 2.3.1.30). Catalysed by serine O-acetyltransferase: ODI_R2363, ODI_R2681.
- D-Ribose 5-phosphate <=> 5-Phospho-alpha-D-ribose 1-diphosphate. ATP + D-Ribose 5-phosphate <=> AMP + 5-Phospho-alpha-D-ribose 1-diphosphate (R01049, EC 2.7.6.1). Catalysed by ribose-phosphate pyrophosphokinase: ODI_R3744.
- 2-Oxoglutarate <=> L-Glutamate. L-Glutamate + NADP+ + H2O <=> 2-Oxoglutarate + Ammonia + NADPH + H+ (R00248, EC 1.4.1.3). Catalysed by glutamate dehydrogenase (NAD(P)+): ODI_R2231.
- Pyruvate => Acetyl-CoA. Pyruvate + CoA + NAD+ <=> Acetyl-CoA + CO2 + NADH + H+ (R00209, EC 1.2.1.104). Catalysed by pyruvate dehydrogenase E1 component: ODI_R0019, ODI_R2425; dihydrolipoyl dehydrogenase: ODI_R2423, ODI_R2433, ODI_R2874; pyruvate dehydrogenase E2 component (dihydrolipoyllysine-residue acetyltransferase): ODI_R2424.
- Succinate semialdehyde <=> 4-Hydroxybutanoic acid. 4-Hydroxybutanoic acid + NAD+ <=> Succinate semialdehyde + NADH + H+ (R01644, EC 1.1.1.61). Catalysed by 4-hydroxybutyrate dehydrogenase: ODI_R3947.
- (S)-3-Hydroxybutanoyl-CoA <=> Acetoacetyl-CoA. (S)-3-Hydroxybutanoyl-CoA + NADP+ <=> Acetoacetyl-CoA + NADPH + H+ (R01976, EC 1.1.1.157). Catalysed by 3-hydroxybutyryl-CoA dehydrogenase: ODI_R0478.
- 2-Oxoglutarate => Succinyl-CoA. 2-Oxoglutarate + CoA + NAD+ <=> Succinyl-CoA + CO2 + NADH + H+ (R08549, EC 1.2.1.105). Catalysed by 2-oxoglutarate dehydrogenase E1 component: ODI_R2876; dihydrolipoyl dehydrogenase: ODI_R2423, ODI_R2433, ODI_R2874; 2-oxoglutarate dehydrogenase E2 component (dihydrolipoamide succinyltransferase): ODI_R2875.
- alpha-D-Glucose 6-phosphate <=> beta-D-Fructose 6-phosphate (R02740, EC 5.3.1.9). Catalysed by glucose-6-phosphate isomerase: ODI_R3763.
- L-Serine => Ammonia + Pyruvate. L-Serine <=> Pyruvate + Ammonia (R00220, EC 4.3.1.17, 4.3.1.19). Catalysed by L-serine dehydratase: ODI_R0834; threonine dehydratase: ODI_R0519, ODI_R1199.
- Formate => CO2. Formate + NAD+ <=> H+ + CO2 + NADH (R00519, EC 1.17.1.9). Catalysed by formate dehydrogenase major subunit: ODI_R1009, ODI_R3409; formate dehydrogenase iron-sulfur subunit: ODI_R1008, ODI_R3408; formate dehydrogenase subunit delta: ODI_R3411; formate dehydrogenase subunit gamma: ODI_R1007, ODI_R3407.
- D-Gluconic acid => 6-Phospho-D-gluconate. ATP + D-Gluconic acid <=> ADP + 6-Phospho-D-gluconate (R01737, EC 2.7.1.12). Catalysed by gluconokinase: ODI_R2295.
- Formaldehyde => Formate. S-Formylglutathione + H2O <=> Formate + Glutathione (R00527, EC 3.1.2.12). Catalysed by S-formylglutathione hydrolase: ODI_R0291.
- Formaldehyde => Formate. S-(Hydroxymethyl)glutathione + NAD+ <=> S-Formylglutathione + NADH + H+ (R06983, EC 1.1.1.284). Catalysed by S-(hydroxymethyl)glutathione dehydrogenase / alcohol dehydrogenase: ODI_R3570.
- Formamide => Formate + Ammonia. Formamide + H2O <=> Formate + Ammonia (R00524, EC 3.5.1.49). Catalysed by formamidase: ODI_R3958.
- D-Glucono-1,5-lactone => D-Gluconic acid. D-Glucono-1,5-lactone + H2O <=> D-Gluconic acid (R01519, EC 3.1.1.17). Catalysed by gluconolactonase: ODI_R0344, ODI_R4399.

## Modules complete in this genome
- Serine biosynthesis, glycerate-3P => serine (M00020)
- Citrate cycle, first carbon oxidation, oxaloacetate => 2-oxoglutarate (M00010)
- Citrate cycle, second carbon oxidation, 2-oxoglutarate => oxaloacetate (M00011)
- Glyoxylate cycle (M00012)
- Glycolysis, core module involving three-carbon compounds (M00002)
- PRPP biosynthesis, ribose-5P => PRPP (M00005)
- Pentose phosphate pathway, non-oxidative phase, fructose-6P => ribose-5P (M00007)
- Citrate cycle (TCA cycle, Krebs cycle) (M00009)
- Glycine cleavage system (M00621)
- Phosphate acetyltransferase-acetate kinase pathway, acetyl-CoA => acetate (M00579)
- CAM (Crassulacean acid metabolism), dark (M00168)
- Pyruvate oxidation, pyruvate => acetyl-CoA (M00307)
- Methylcitrate cycle (M00982)
